A KEGG organism pathway
Organism: Monosiga brevicollis (Eukaryotes > Protists > other Opisthokonta > Choanoflagellates)
Genes are placed on KEGG's reference pathway by orthology. The organism may not use every step.

Reaction sequence 1
(1) alpha-D-Glucose => alpha-D-Glucose 6-phosphate. ATP + alpha-D-Glucose <=> ADP + alpha-D-Glucose 6-phosphate (R01786, EC 2.7.1.2). Catalysed by glucokinase: MONBRDRAFT_34533.
(2) alpha-D-Glucose 6-phosphate <=> D-Fructose 6-phosphate (R13199, EC 5.3.1.9). Catalysed by glucose-6-phosphate isomerase: MONBRDRAFT_34352.
(3) D-Fructose 6-phosphate => D-Fructose 1,6-bisphosphate. ATP + D-Fructose 6-phosphate <=> ADP + D-Fructose 1,6-bisphosphate (R00756, EC 2.7.1.11). Catalysed by 6-phosphofructokinase 1: MONBRDRAFT_17406.
(4) D-Fructose 1,6-bisphosphate <=> Glycerone phosphate + D-Glyceraldehyde 3-phosphate (R01068, EC 4.1.2.13). Catalysed by fructose-bisphosphate aldolase, class II: MONBRDRAFT_39295.
(5) Glycerone phosphate <=> D-Glyceraldehyde 3-phosphate. D-Glyceraldehyde 3-phosphate <=> Glycerone phosphate (R01015, EC 5.3.1.1). Catalysed by triosephosphate isomerase (TIM): MONBRDRAFT_24180.
(6) D-Glyceraldehyde 3-phosphate <=> 3-Phospho-D-glyceroyl phosphate. D-Glyceraldehyde 3-phosphate + Orthophosphate + NAD+ <=> 3-Phospho-D-glyceroyl phosphate + NADH + H+ (R01061, EC 1.2.1.12). Catalysed by glyceraldehyde 3-phosphate dehydrogenase (phosphorylating): GAPDH (MONBRDRAFT_38052).
(7) 3-Phospho-D-glyceroyl phosphate <=> 3-Phospho-D-glycerate. ATP + 3-Phospho-D-glycerate <=> ADP + 3-Phospho-D-glyceroyl phosphate (R01512, EC 2.7.2.3). Catalysed by phosphoglycerate kinase: MONBRDRAFT_24772.
(8) 3-Phospho-D-glycerate <=> 2-Phospho-D-glycerate. 2-Phospho-D-glycerate <=> 3-Phospho-D-glycerate (R01518, EC 5.4.2.11). Catalysed by 2,3-bisphosphoglycerate-dependent phosphoglycerate mutase: MONBRDRAFT_12205, MONBRDRAFT_37669.
(9) 2-Phospho-D-glycerate <=> Phosphoenolpyruvate. 2-Phospho-D-glycerate <=> Phosphoenolpyruvate + H2O (R00658, EC 4.2.1.11). Catalysed by enolase 4: MONBRDRAFT_24731.
(10) Phosphoenolpyruvate => Pyruvate. ATP + Pyruvate <=> ADP + Phosphoenolpyruvate (R00200, EC 2.7.1.40). Catalysed by pyruvate kinase: MONBRDRAFT_14293.

Reaction sequence 2
(1) 2-Oxoglutarate + Enzyme N6-(lipoyl)lysine => [Dihydrolipoyllysine-residue succinyltransferase] S-succinyldihydrolipoyllysine. 2-Oxoglutarate + Thiamin diphosphate <=> 3-Carboxy-1-hydroxypropyl-ThPP + CO2 (R00621, EC 1.2.4.2). Catalysed by 2-oxoglutarate dehydrogenase E1 component: MONBRDRAFT_39301. Then: 3-Carboxy-1-hydroxypropyl-ThPP + Enzyme N6-(lipoyl)lysine <=> [Dihydrolipoyllysine-residue succinyltransferase] S-succinyldihydrolipoyllysine + Thiamin diphosphate (R03316, EC 1.2.4.2). Catalysed by 2-oxoglutarate dehydrogenase E1 component: MONBRDRAFT_39301. Alternatively: 2-Oxoglutarate + Enzyme N6-(lipoyl)lysine <=> [Dihydrolipoyllysine-residue succinyltransferase] S-succinyldihydrolipoyllysine + CO2 (R01700, EC 1.2.4.2). Catalysed by 2-oxoglutarate dehydrogenase E1 component: MONBRDRAFT_39301.
(2) [Dihydrolipoyllysine-residue succinyltransferase] S-succinyldihydrolipoyllysine => Succinyl-CoA + Enzyme N6-(dihydrolipoyl)lysine. Succinyl-CoA + Enzyme N6-(dihydrolipoyl)lysine <=> CoA + [Dihydrolipoyllysine-residue succinyltransferase] S-succinyldihydrolipoyllysine (R02570, EC 2.3.1.61). Catalysed by 2-oxoglutarate dehydrogenase E2 component (dihydrolipoamide succinyltransferase): MONBRDRAFT_21129.
(3) Enzyme N6-(dihydrolipoyl)lysine => Enzyme N6-(lipoyl)lysine. Enzyme N6-(dihydrolipoyl)lysine + NAD+ <=> Enzyme N6-(lipoyl)lysine + NADH + H+ (R07618, EC 1.8.1.4). Catalysed by dihydrolipoyl dehydrogenase: MONBRDRAFT_38992.
(4) Succinyl-CoA <=> Succinate. GTP + Succinate + CoA <=> GDP + Orthophosphate + Succinyl-CoA (R00432, EC 6.2.1.4). Catalysed by succinyl-CoA synthetase alpha subunit: MONBRDRAFT_16401; succinyl-CoA synthetase beta subunit: MONBRDRAFT_20070, MONBRDRAFT_21309. Alternatively: ITP + Succinate + CoA <=> IDP + Orthophosphate + Succinyl-CoA (R00727, EC 6.2.1.4). Catalysed by succinyl-CoA synthetase alpha subunit: MONBRDRAFT_16401; succinyl-CoA synthetase beta subunit: MONBRDRAFT_20070, MONBRDRAFT_21309.
(5) Succinate <=> Fumarate. Quinone + Succinate <=> Hydroquinone + Fumarate (R02164, EC 1.3.5.1). Catalysed by succinate dehydrogenase (ubiquinone) flavoprotein subunit: MONBRDRAFT_33571; succinate dehydrogenase (ubiquinone) iron-sulfur subunit: MONBRDRAFT_33413; succinate dehydrogenase (ubiquinone) cytochrome b560 subunit: MONBRDRAFT_36951; succinate dehydrogenase (ubiquinone) membrane anchor subunit: MONBRDRAFT_32293.
(6) Fumarate <=> (S)-Malate. (S)-Malate <=> Fumarate + H2O (R01082, EC 4.2.1.2). Catalysed by fumarate hydratase, class I: MONBRDRAFT_37063; fumarate hydratase, class II: MONBRDRAFT_9875.
(7) (S)-Malate <=> Oxaloacetate. (S)-Malate + NAD+ <=> Oxaloacetate + NADH + H+ (R00342, EC 1.1.1.37). Catalysed by malate dehydrogenase: MONBRDRAFT_15806, MONBRDRAFT_39154; malate dehydrogenase: MONBRDRAFT_38523.

Reaction sequence 3
(1) beta-D-Glucose 6-phosphate => D-Glucono-1,5-lactone 6-phosphate. beta-D-Glucose 6-phosphate + NADP+ <=> D-Glucono-1,5-lactone 6-phosphate + NADPH + H+ (R02736, EC 1.1.1.363, 1.1.1.49). Catalysed by glucose-6-phosphate 1-dehydrogenase: MONBRDRAFT_32291. Alternatively: beta-D-Glucose 6-phosphate + NAD+ <=> D-Glucono-1,5-lactone 6-phosphate + NADH + H+ (R10907, EC 1.1.1.363). Catalysed by glucose-6-phosphate 1-dehydrogenase: MONBRDRAFT_32291.
(2) D-Glucono-1,5-lactone 6-phosphate => 6-Phospho-D-gluconate. D-Glucono-1,5-lactone 6-phosphate + H2O <=> 6-Phospho-D-gluconate (R02035, EC 3.1.1.31). Catalysed by 6-phosphogluconolactonase: MONBRDRAFT_36917.
(3) 6-Phospho-D-gluconate => D-Ribulose 5-phosphate. 6-Phospho-D-gluconate + NADP+ <=> D-Ribulose 5-phosphate + CO2 + NADPH + H+ (R01528, EC 1.1.1.44). Catalysed by 6-phosphogluconate dehydrogenase: MONBRDRAFT_20098. Alternatively: 6-Phospho-D-gluconate + NAD+ <=> D-Ribulose 5-phosphate + CO2 + NADH + H+ (R10221, EC 1.1.1.343). Catalysed by 6-phosphogluconate dehydrogenase: MONBRDRAFT_20098.

Reaction sequence 4
(1) 3-Phospho-D-glycerate => 3-Phosphonooxypyruvate. 3-Phospho-D-glycerate + NAD+ <=> 3-Phosphonooxypyruvate + NADH + H+ (R01513, EC 1.1.1.95). Catalysed by D-3-phosphoglycerate dehydrogenase / 2-oxoglutarate reductase: MONBRDRAFT_37889.
(2) 3-Phosphonooxypyruvate => O-Phospho-L-serine. O-Phospho-L-serine + 2-Oxoglutarate <=> 3-Phosphonooxypyruvate + L-Glutamate (R04173, EC 2.6.1.52). Catalysed by phosphoserine aminotransferase: MONBRDRAFT_18531.
(3) O-Phospho-L-serine => L-Serine. O-Phospho-L-serine + H2O <=> L-Serine + Orthophosphate (R00582, EC 3.1.3.3). Catalysed by phosphoserine phosphatase: MONBRDRAFT_16456.

Reaction sequence 5
(1) Propanoyl-CoA => (S)-Methylmalonyl-CoA. ATP + Propanoyl-CoA + HCO3- <=> ADP + Orthophosphate + (S)-Methylmalonyl-CoA (R01859, EC 6.4.1.3). Catalysed by propionyl-CoA carboxylase alpha subunit: MONBRDRAFT_17922; propionyl-CoA carboxylase beta subunit: MONBRDRAFT_37408.
(2) (S)-Methylmalonyl-CoA => (R)-Methylmalonyl-CoA. (R)-Methylmalonyl-CoA <=> (S)-Methylmalonyl-CoA (R02765, EC 5.1.99.1). Catalysed by methylmalonyl-CoA/ethylmalonyl-CoA epimerase: MONBRDRAFT_14532.
(3) (R)-Methylmalonyl-CoA <=> Succinyl-CoA (R00833, EC 5.4.99.2). Catalysed by methylmalonyl-CoA mutase: MONBRDRAFT_34490.

Reaction sequence 6 (genes listed for only part of it)
(1) beta-D-Glucose 6-phosphate => D-Glucono-1,5-lactone 6-phosphate. Reaction R02736 (MONBRDRAFT_32291), as in step 1 of reaction sequence 3. Alternatively: Reaction R10907 (MONBRDRAFT_32291), as in step 1 of reaction sequence 3.
(2) D-Glucono-1,5-lactone 6-phosphate => 6-Phospho-D-gluconate. Reaction R02035 (MONBRDRAFT_36917), as in step 2 of reaction sequence 3.
(3) 6-Phospho-D-gluconate => D-Ribulose 5-phosphate. Reaction R01528 (MONBRDRAFT_20098), as in step 3 of reaction sequence 3. Alternatively: Reaction R10221 (MONBRDRAFT_20098), as in step 3 of reaction sequence 3.
(4) D-Ribulose 5-phosphate <=> D-Xylulose 5-phosphate. Reaction R01529. No gene is listed for this step.
(5) From the product of step 3: D-Ribulose 5-phosphate <=> D-Ribose 5-phosphate. D-Ribose 5-phosphate <=> D-Ribulose 5-phosphate (R01056, EC 5.3.1.6). Catalysed by ribose 5-phosphate isomerase A: MONBRDRAFT_37908.
(6) D-Ribose 5-phosphate + D-Xylulose 5-phosphate <=> Sedoheptulose 7-phosphate + D-Glyceraldehyde 3-phosphate. Sedoheptulose 7-phosphate + D-Glyceraldehyde 3-phosphate <=> D-Ribose 5-phosphate + D-Xylulose 5-phosphate (R01641, EC 2.2.1.1). Catalysed by transketolase: MONBRDRAFT_20362.
(7) Sedoheptulose 7-phosphate + D-Glyceraldehyde 3-phosphate <=> D-Erythrose 4-phosphate + D-Fructose 6-phosphate (R08575, EC 2.2.1.2). Catalysed by transaldolase: MONBRDRAFT_30658.
(8) D-Erythrose 4-phosphate + D-Xylulose 5-phosphate <=> D-Fructose 6-phosphate + D-Glyceraldehyde 3-phosphate. D-Fructose 6-phosphate + D-Glyceraldehyde 3-phosphate <=> D-Erythrose 4-phosphate + D-Xylulose 5-phosphate (R01067, EC 2.2.1.1). Catalysed by transketolase: MONBRDRAFT_20362.
(9) D-Fructose 6-phosphate <=> alpha-D-Glucose 6-phosphate. Reaction R13199 (MONBRDRAFT_34352), as in step 2 of reaction sequence 1.
(10) alpha-D-Glucose 6-phosphate <=> beta-D-Glucose 6-phosphate (R02739, EC 5.3.1.9). Catalysed by glucose-6-phosphate isomerase: MONBRDRAFT_34352.

Reaction sequence 7 (genes listed for only part of it)
(1) CO2 + D-Ribulose 1,5-bisphosphate => 3-Phospho-D-glycerate. Reaction R00024. No gene is listed for this step.
(2) 3-Phospho-D-glycerate <=> 3-Phospho-D-glyceroyl phosphate. Reaction R01512 (MONBRDRAFT_24772), as in step 7 of reaction sequence 1.
(3) 3-Phospho-D-glyceroyl phosphate <=> D-Glyceraldehyde 3-phosphate. Reaction R01061 (GAPDH), as in step 6 of reaction sequence 1.
(4) D-Glyceraldehyde 3-phosphate <=> Glycerone phosphate. Reaction R01015 (MONBRDRAFT_24180), as in step 5 of reaction sequence 1.
(5) D-Glyceraldehyde 3-phosphate + Glycerone phosphate <=> D-Fructose 1,6-bisphosphate. Reaction R01068 (MONBRDRAFT_39295), as in step 4 of reaction sequence 1.
(6) D-Fructose 1,6-bisphosphate => D-Fructose 6-phosphate. D-Fructose 1,6-bisphosphate + H2O <=> D-Fructose 6-phosphate + Orthophosphate (R00762, EC 3.1.3.11). Catalysed by fructose-1,6-bisphosphatase I: MONBRDRAFT_32530.
(7) D-Fructose 6-phosphate + D-Glyceraldehyde 3-phosphate <=> D-Erythrose 4-phosphate + D-Xylulose 5-phosphate. Reaction R01067 (MONBRDRAFT_20362), as in step 8 of reaction sequence 6.
(8) D-Erythrose 4-phosphate + Glycerone phosphate => Sedoheptulose 1,7-bisphosphate. Sedoheptulose 1,7-bisphosphate <=> Glycerone phosphate + D-Erythrose 4-phosphate (R01829, EC 4.1.2.13). Catalysed by fructose-bisphosphate aldolase, class II: MONBRDRAFT_39295.
(9) From the product of step 7: D-Erythrose 4-phosphate + D-Fructose 6-phosphate <=> Sedoheptulose 7-phosphate + D-Glyceraldehyde 3-phosphate. Reaction R08575 (MONBRDRAFT_30658), as in step 7 of reaction sequence 6.
(10) From the product of step 8: Sedoheptulose 1,7-bisphosphate => Sedoheptulose 7-phosphate. Reaction R01845. No gene is listed for this step.
(11) Sedoheptulose 7-phosphate + D-Glyceraldehyde 3-phosphate <=> D-Ribose 5-phosphate + D-Xylulose 5-phosphate. Reaction R01641 (MONBRDRAFT_20362), as in step 6 of reaction sequence 6.
(12) D-Ribose 5-phosphate <=> D-Ribulose 5-phosphate. Reaction R01056 (MONBRDRAFT_37908), as in step 5 of reaction sequence 6.
(13) From the product of step 11: D-Xylulose 5-phosphate <=> D-Ribulose 5-phosphate. Reaction R01529. No gene is listed for this step.
(14) D-Ribulose 5-phosphate => D-Ribulose 1,5-bisphosphate. Reaction R01523. No gene is listed for this step.

Reaction sequence 8 (genes listed for only part of it)
(1) Acetyl-CoA + Oxaloacetate <=> Citrate. Reaction R00351. No gene is listed for this step.
(2) Citrate => Isocitrate. Citrate <=> cis-Aconitate + H2O (R01325, EC 4.2.1.3). Catalysed by aconitate hydratase: MONBRDRAFT_25953, MONBRDRAFT_37734. Then: Isocitrate <=> cis-Aconitate + H2O (R01900, EC 4.2.1.3). Catalysed by aconitate hydratase: MONBRDRAFT_25953, MONBRDRAFT_37734. Alternatively: Citrate <=> Isocitrate (R01324, EC 4.2.1.3). Catalysed by aconitate hydratase: MONBRDRAFT_25953, MONBRDRAFT_37734.
(3) Isocitrate => 2-Oxoglutarate. Isocitrate + NADP+ <=> Oxalosuccinate + NADPH + H+ (R01899, EC 1.1.1.42). Catalysed by isocitrate dehydrogenase: MONBRDRAFT_31232. Then: Oxalosuccinate <=> 2-Oxoglutarate + CO2 (R00268, EC 1.1.1.42). Catalysed by isocitrate dehydrogenase: MONBRDRAFT_31232. Alternatively: Isocitrate + NADP+ <=> 2-Oxoglutarate + CO2 + NADPH + H+ (R00267, EC 1.1.1.42). Catalysed by isocitrate dehydrogenase: MONBRDRAFT_31232. Alternatively: Isocitrate + NAD+ <=> 2-Oxoglutarate + CO2 + NADH + H+ (R00709, EC 1.1.1.41). Catalysed by isocitrate dehydrogenase (NAD+): MONBRDRAFT_19354, MONBRDRAFT_37916, MONBRDRAFT_6048.
(4) 2-Oxoglutarate + Enzyme N6-(lipoyl)lysine => [Dihydrolipoyllysine-residue succinyltransferase] S-succinyldihydrolipoyllysine. Reaction R00621 (MONBRDRAFT_39301), as in step 1 of reaction sequence 2. Then: Reaction R03316 (MONBRDRAFT_39301), as in step 1 of reaction sequence 2. Alternatively: Reaction R01700 (MONBRDRAFT_39301), as in step 1 of reaction sequence 2.
(5) [Dihydrolipoyllysine-residue succinyltransferase] S-succinyldihydrolipoyllysine => Succinyl-CoA + Enzyme N6-(dihydrolipoyl)lysine. Reaction R02570 (MONBRDRAFT_21129), as in step 2 of reaction sequence 2.
(6) Enzyme N6-(dihydrolipoyl)lysine => Enzyme N6-(lipoyl)lysine. Reaction R07618 (MONBRDRAFT_38992), as in step 3 of reaction sequence 2.
(7) Succinyl-CoA <=> Succinate. Reaction R00432 (MONBRDRAFT_16401, MONBRDRAFT_20070, MONBRDRAFT_21309), as in step 4 of reaction sequence 2. Alternatively: Reaction R00727 (MONBRDRAFT_16401, MONBRDRAFT_20070, MONBRDRAFT_21309), as in step 4 of reaction sequence 2.
(8) Succinate <=> Fumarate. Reaction R02164 (MONBRDRAFT_33571, MONBRDRAFT_33413, MONBRDRAFT_36951, MONBRDRAFT_32293), as in step 5 of reaction sequence 2.
(9) Fumarate <=> (S)-Malate. Reaction R01082 (MONBRDRAFT_37063, MONBRDRAFT_9875), as in step 6 of reaction sequence 2.
(10) (S)-Malate <=> Oxaloacetate. Reaction R00342 (MONBRDRAFT_15806, MONBRDRAFT_39154, MONBRDRAFT_38523), as in step 7 of reaction sequence 2.

Reaction sequence 9 (genes listed for only part of it)
(1) Propanoyl-CoA => Propenoyl-CoA. Electron-transferring flavoprotein + Propanoyl-CoA <=> Reduced electron-transferring flavoprotein + Propenoyl-CoA (R04432, EC 1.3.8.1). Catalysed by butyryl-CoA dehydrogenase: MONBRDRAFT_34864. Alternatively: Propanoyl-CoA + Oxygen <=> Propenoyl-CoA + Hydrogen peroxide (R12356, EC 1.3.3.6). Catalysed by acyl-CoA oxidase: MONBRDRAFT_29702.
(2) Propenoyl-CoA => 3-Hydroxypropionyl-CoA. 3-Hydroxypropionyl-CoA <=> Propenoyl-CoA + H2O (R03045, EC 4.2.1.17). Catalysed by enoyl-CoA hydratase: MONBRDRAFT_18132.
(3) 3-Hydroxypropionyl-CoA => 3-Hydroxypropanoate. 3-Hydroxypropanoate + CoA <=> 3-Hydroxypropionyl-CoA + H2O (R03158, EC 3.1.2.4). Catalysed by 3-hydroxyisobutyryl-CoA hydrolase: MONBRDRAFT_33402.
(4) 3-Hydroxypropanoate => 3-Oxopropanoate. Reaction R01608. No gene is listed for this step.
(5) 3-Oxopropanoate => Acetyl-CoA. 3-Oxopropanoate + CoA + NAD+ <=> Acetyl-CoA + CO2 + NADH + H+ (R00705, EC 1.2.1.18, 1.2.1.27). Catalysed by malonate-semialdehyde dehydrogenase (acetylating) / methylmalonate-semialdehyde dehydrogenase: MONBRDRAFT_37029. Alternatively: 3-Oxopropanoate + CoA + NADP+ <=> Acetyl-CoA + CO2 + NADPH + H+ (R00706, EC 1.2.1.18). Catalysed by malonate-semialdehyde dehydrogenase (acetylating) / methylmalonate-semialdehyde dehydrogenase: MONBRDRAFT_37029.

Reaction sequence 10 (genes listed for only part of it)
(1) Glycine + Lipoylprotein <=> [Protein]-S8-aminomethyldihydrolipoyllysine + CO2 (R03425, EC 1.4.4.2). Catalysed by glycine cleavage system P protein (glycine dehydrogenase): MONBRDRAFT_38751.
(2) [Protein]-S8-aminomethyldihydrolipoyllysine + Tetrahydrofolate => Dihydrolipoylprotein + 5,10-Methylenetetrahydrofolate + Ammonia. Reaction R04125. No gene is listed for this step.
(3) Dihydrolipoylprotein => Lipoylprotein. Dihydrolipoylprotein + NAD+ <=> Lipoylprotein + NADH + H+ (R03815, EC 1.8.1.4). Catalysed by dihydrolipoyl dehydrogenase: MONBRDRAFT_38992.
(4) From the substrate of step 2: Glycine + Tetrahydrofolate => Ammonia + 5,10-Methylenetetrahydrofolate. Glycine + Tetrahydrofolate + NAD+ <=> 5,10-Methylenetetrahydrofolate + Ammonia + CO2 + NADH + H+ (R01221, EC 1.4.1.27). Catalysed by glycine cleavage system P protein (glycine dehydrogenase): MONBRDRAFT_38751; dihydrolipoyl dehydrogenase: MONBRDRAFT_38992; glycine cleavage system H protein: MONBRDRAFT_38480.

Reaction sequence 11 (genes listed for only part of it)
(1) Phosphoenolpyruvate => Oxaloacetate. Reaction R00345. No gene is listed for this step.
(2) Oxaloacetate <=> L-Aspartate. L-Aspartate + 2-Oxoglutarate <=> Oxaloacetate + L-Glutamate (R00355, EC 2.6.1.1). Catalysed by aspartate aminotransferase, mitochondrial: MONBRDRAFT_21358, MONBRDRAFT_32367.
(3) L-Aspartate <=> Oxaloacetate. Reaction R00355 (MONBRDRAFT_21358, MONBRDRAFT_32367), as in step 2 of reaction sequence 11.
(4) Oxaloacetate => Phosphoenolpyruvate. ATP + Oxaloacetate <=> ADP + Phosphoenolpyruvate + CO2 (R00341, EC 4.1.1.49). Catalysed by phosphoenolpyruvate carboxykinase (ATP): MONBRDRAFT_18344.

Further reactions
* Crotonoyl-CoA <=> (S)-3-Hydroxybutanoyl-CoA. (S)-3-Hydroxybutanoyl-CoA <=> Crotonoyl-CoA + H2O (R03026, EC 4.2.1.17). Catalysed by enoyl-CoA hydratase: MONBRDRAFT_18132.
* Acetoacetyl-CoA <=> Acetyl-CoA. 2 Acetyl-CoA <=> CoA + Acetoacetyl-CoA (R00238, EC 2.3.1.9). Catalysed by acetyl-CoA C-acetyltransferase: MONBRDRAFT_32674.
* (2S)-Ethylmalonyl-CoA <=> (2R)-Ethylmalonyl-CoA (R09979, EC 5.1.99.1). Catalysed by methylmalonyl-CoA/ethylmalonyl-CoA epimerase: MONBRDRAFT_14532.
* Pyruvate => Oxaloacetate. ATP + Pyruvate + HCO3- <=> ADP + Orthophosphate + Oxaloacetate (R00344, EC 6.4.1.1). Catalysed by pyruvate carboxylase: MONBRDRAFT_10371.
* 2-Phosphoglycolate => Glycolate. 2-Phosphoglycolate + H2O <=> Glycolate + Orthophosphate (R01334, EC 3.1.3.18). Catalysed by phosphoglycolate phosphatase: MONBRDRAFT_21060.
* Glyoxylate + L-Glutamate => 2-Oxoglutarate + Glycine. Glycine + 2-Oxoglutarate <=> Glyoxylate + L-Glutamate (R00372, EC 2.6.1.44). Catalysed by alanine-glyoxylate transaminase / (R)-3-amino-2-methylpropionate-pyruvate transaminase: MONBRDRAFT_26129.
* Glyoxylate => Glycine. L-Alanine + Glyoxylate <=> Pyruvate + Glycine (R00369, EC 2.6.1.44). Catalysed by alanine-glyoxylate transaminase / (R)-3-amino-2-methylpropionate-pyruvate transaminase: MONBRDRAFT_26129.
* Glycine => L-Serine. 5,10-Methylenetetrahydrofolate + Glycine + H2O <=> Tetrahydrofolate + L-Serine (R00945, EC 2.1.2.1). Catalysed by glycine hydroxymethyltransferase: MONBRDRAFT_11208.
* D-Glycerate => 2-Phospho-D-glycerate. D-Glycerate + ATP <=> 2-Phospho-D-glycerate + ADP (R08572, EC 2.7.1.165). Catalysed by glycerate 2-kinase: MONBRDRAFT_32121.
* Pyruvate <=> L-Alanine. L-Alanine + 2-Oxoglutarate <=> Pyruvate + L-Glutamate (R00258, EC 2.6.1.2). Catalysed by alanine transaminase: MONBRDRAFT_16434, MONBRDRAFT_31676.
* Acetate => Acetyl-CoA. ATP + Acetate + CoA <=> AMP + Diphosphate + Acetyl-CoA (R00235, EC 6.2.1.1). Catalysed by acetyl-CoA synthetase: MONBRDRAFT_13263, MONBRDRAFT_20111.
* 5,10-Methylenetetrahydrofolate => 5-Methyltetrahydrofolate. 5-Methyltetrahydrofolate + NAD+ <=> 5,10-Methylenetetrahydrofolate + NADH + H+ (R07168, EC 1.5.1.54). Catalysed by methylenetetrahydrofolate reductase (NADH): MONBRDRAFT_32490.
* (S)-Malate <=> Pyruvate + CO2. (S)-Malate + NADP+ <=> Pyruvate + CO2 + NADPH + H+ (R00216, EC 1.1.1.40). Catalysed by malate dehydrogenase (oxaloacetate-decarboxylating)(NADP+): MONBRDRAFT_33221.
* O-Acetyl-L-serine + Hydrogen sulfide => L-Cysteine. O-Acetyl-L-serine + Hydrogen sulfide <=> L-Cysteine + Acetate (R00897, EC 2.5.1.47). Catalysed by cysteine synthase: MONBRDRAFT_12054, MONBRDRAFT_28906, MONBRDRAFT_30290.
* D-Ribose 5-phosphate <=> 5-Phospho-alpha-D-ribose 1-diphosphate. ATP + D-Ribose 5-phosphate <=> AMP + 5-Phospho-alpha-D-ribose 1-diphosphate (R01049, EC 2.7.6.1). Catalysed by ribose-phosphate pyrophosphokinase: MONBRDRAFT_13402, MONBRDRAFT_33328.
* 2-Oxoglutarate <=> L-Glutamate. L-Glutamate + NADP+ + H2O <=> 2-Oxoglutarate + Ammonia + NADPH + H+ (R00248, EC 1.4.1.3). Catalysed by glutamate dehydrogenase (NAD(P)+): MONBRDRAFT_33746.
* Pyruvate => Acetyl-CoA. Pyruvate + CoA + NAD+ <=> Acetyl-CoA + CO2 + NADH + H+ (R00209, EC 1.2.1.104). Catalysed by pyruvate dehydrogenase E1 component subunit alpha: MONBRDRAFT_32589; pyruvate dehydrogenase E1 component subunit beta: MONBRDRAFT_12039; dihydrolipoyl dehydrogenase: MONBRDRAFT_38992; pyruvate dehydrogenase E2 component (dihydrolipoyllysine-residue acetyltransferase): MONBRDRAFT_37222.
* Butanoyl-CoA => Crotonoyl-CoA. Butanoyl-CoA + FAD <=> FADH2 + Crotonoyl-CoA (R01175, EC 1.3.3.6, 1.3.8.1). Catalysed by acyl-CoA oxidase: MONBRDRAFT_29702; butyryl-CoA dehydrogenase: MONBRDRAFT_34864.
* 2-Oxoglutarate => Succinyl-CoA. 2-Oxoglutarate + CoA + NAD+ <=> Succinyl-CoA + CO2 + NADH + H+ (R08549, EC 1.2.1.105). Catalysed by 2-oxoglutarate dehydrogenase E1 component: MONBRDRAFT_39301; dihydrolipoyl dehydrogenase: MONBRDRAFT_38992; 2-oxoglutarate dehydrogenase E2 component (dihydrolipoamide succinyltransferase): MONBRDRAFT_21129.
* alpha-D-Glucose 6-phosphate <=> beta-D-Fructose 6-phosphate (R02740, EC 5.3.1.9). Catalysed by glucose-6-phosphate isomerase: MONBRDRAFT_34352.
* L-Serine => Ammonia + Pyruvate. L-Serine <=> Pyruvate + Ammonia (R00220, EC 4.3.1.19). Catalysed by threonine dehydratase: MONBRDRAFT_16023.
* Formaldehyde => Formate. S-(Hydroxymethyl)glutathione + NAD+ <=> S-Formylglutathione + NADH + H+ (R06983, EC 1.1.1.284). Catalysed by S-(hydroxymethyl)glutathione dehydrogenase / alcohol dehydrogenase: MONBRDRAFT_20739, MONBRDRAFT_32407.

Other genes on the map
* MONBRDRAFT_25184: hypothetical protein [K03417; EC 4.1.3.30]

This pathway is Carbon metabolism - Monosiga brevicollis.
KEGG pathway mbr01200
Class: Pathway map

Carbon metabolism is the most basic aspect of life. This map presents an overall view of central carbon metabolism, where the number of carbons is shown for each compound denoted by a circle, excluding a cofactor (CoA, CoM, THF, or THMPT) that is replaced by an asterisk. The map contains carbon utilization pathways of glycolysis (map00010), pentose phosphate pathway (map00030), and citrate cycle (map00020), and six known carbon fixation pathways (map00710 and map00720) as well as some pathways of methane metabolism (map00680). The six carbon fixation pathways are: (1) reductive pentose phosphate cycle (Calvin cycle) in plants and cyanobacteria that perform oxygenic photosynthesis, (2) reductive citrate cycle in photosynthetic green sulfur bacteria and some chemolithoautotrophs, (3) 3-hydroxypropionate bi-cycle in photosynthetic green nonsulfur bacteria, two variants of 4-hydroxybutyrate pathways in Crenarchaeota called (4) hydroxypropionate-hydroxybutyrate cycle and (5) dicarboxylate-hydroxybutyrate cycle, and (6) reductive acetyl-CoA pathway in methanogenic bacteria.

Modules complete in this genome
* Serine biosynthesis, glycerate-3P => serine (M00020)
* Citrate cycle, second carbon oxidation, 2-oxoglutarate => oxaloacetate (M00011)
* Glycolysis, core module involving three-carbon compounds (M00002)
* PRPP biosynthesis, ribose-5P => PRPP (M00005)
* Pentose phosphate pathway, oxidative phase, glucose-6P => ribulose-5P (M00006)
* Glycolysis (Embden-Meyerhof pathway), glucose => pyruvate (M00001)
* Propanoyl-CoA metabolism, propanoyl-CoA => succinyl-CoA (M00741)
* Pyruvate oxidation, pyruvate => acetyl-CoA (M00307)
